One subsystem of 84112.3 (emmamglass/PATHGENN), a genome-scale metabolic model of Eggerthella lenta: 76 reactions and 106 genes.
The model file names no subsystems; reactions are grouped by the subsystem or pathway that their identifiers have in BiGG, VMH, KEGG or MetaCyc, so a group may be only a fragment of its pathway.
The model names genes by KEGG entries, such as ele:Elen_0439. These are probably homologs, not this organism's own genes.

1. (S)(+)-Allantoin racemase, EC 5.1.99.3
   Allantoin <=> (R)-Allantoin  (cytosol)
   Genes: ele:Elen_0439

2. Adenylate Cyclase, Nucleus, EC 4.6.1.1
   ATP => PPi + cAMP + H+  (cytosol)
   Genes: dvm:DvMF_1407 or dsf:UWK_00157 or dpr:Despr_0723 or fri:FraEuI1c_6737 or rhl:LPU83_pLPU83d0820 or star:G3545_23690 or luo:HHL09_22310 or arp:NIES39_E02730 or dsl:Dacsa_1495 or dfe:Dfer_0962 or gba:J421_5846 or mic:Mic7113_3895 or mets:DK389_24730 or lfs:HFV01_24045 or ter:Tery_3412 or bof:FQV39_14950 or beba:BWI17_07395 or rga:RGR602_CH00817 or maes:Ga0123461_0742 or rrs:RoseRS_2694 or arp:NIES39_A07050 or aba:Acid345_2395

3. Adenosine 3',5'-Phosphate 5'-Nucleotidohydrolase, Nucleus, EC 3.1.4.17, 3.1.4.53
   H2O + cAMP => AMP + H+  (cytosol)
   Genes: fsy:FsymDg_3445 or asoc:CB4_01053 or eio:H9L01_08020

4. Guanylate Cyclase, Nucleus, EC 4.6.1.1, 4.6.1.2
   GTP => cGMP + PPi + H+  (cytosol)
   Genes: dvm:DvMF_1407 or dsf:UWK_00157 or dpr:Despr_0723 or fri:FraEuI1c_6737 or rhl:LPU83_pLPU83d0820 or star:G3545_23690 or luo:HHL09_22310 or arp:NIES39_E02730 or dsl:Dacsa_1495 or dfe:Dfer_0962 or gba:J421_5846 or mic:Mic7113_3895 or mets:DK389_24730 or lfs:HFV01_24045 or ter:Tery_3412 or bof:FQV39_14950 or beba:BWI17_07395 or rga:RGR602_CH00817 or maes:Ga0123461_0742 or rrs:RoseRS_2694 or arp:NIES39_A07050 or aba:Acid345_2395

5. 3.6.4.9-RXN, EC 3.6.1.15, 3.6.1.3, 3.6.1.5
   H2O + ATP => ADP + Phosphate + H+  (cytosol)
   Genes: ele:Elen_0568 or kur:ASO14_290 or arx:ARZXY2_1274 or gtl:EP073_03500 or saf:SULAZ_1426 or roo:G5S37_30000 or aaxa:NCTC10138_00241 or dvl:Dvul_0060 or csc:Csac_0225 or ele:Elen_1553 or llu:AKJ09_10523

6. 5'-Nucleotidase, EC 3.1.3.5
   H2O + AMP => Adenosine + Phosphate  (cytosol)
   Genes: emt:CPZ25_014430 or bih:BIP78_1623 or ele:Elen_0193

7. Purine Nucleoside Phosphorylase, EC 2.4.2.1
   Phosphate + Adenosine <=> Adenine + Ribose 1-phosphate  (cytosol)
   Genes: ele:Elen_1889

8. Deoxyadenosine:orthophosphate ribosyltransferase, EC 2.4.2.1
   Adenine + deoxyribose-1-phosphate => Phosphate + Deoxyadenosine  (cytosol)
   Genes: ele:Elen_1889

9. ADENPRIBOSYLTRAN-RXN, EC 2.4.2.7, 2.4.2.8
   PRPP + Adenine => PPi + AMP + H+  (cytosol)
   Genes: ele:Elen_2897 or syf:Synpcc7942_2454

10. Adenine aminohydrolase, EC 3.5.4.2
   H2O + H+ + Adenine <=> NH3 + HYXN  (cytosol)
   Genes: pkd:F8A10_17825 or ele:Elen_1972

11. Hypoxanthine:Nad+ Oxidoreductase, EC 1.17.1.4
   HYXN + H2O + NAD <=> NADH + H+ + XAN  (cytosol)
   Genes: agv:OJF2_12100 or eah:FA04_29670 or bsu:BSU32500 or bsu:BSU32510 or dps:DP1724

12. Xanthine Dehydrogenase, EC 1.1.1.204, 1.17.1.4
   XAN + H2O + NAD <=> Urate + NADH + H+  (cytosol)
   Genes: agv:OJF2_12100 or eah:FA04_29670 or bsu:BSU32500 or bsu:BSU32510 or dps:DP1724

13. Urate,Nadh:Oxygen Oxidoreductase (5-Hydroxyisourate Forming), EC 1.14.13.113
   NADH + O2 + H+ + Urate => 5-Hydroxyisourate + H2O + NAD  (cytosol)
   Genes: kgy:EHF36_08190

14. Xmp:Pyrophosphate Phosphoribosyltransferase, EC 2.4.2.22, 2.4.2.8
   PRPP + XAN => PPi + H+ + XMP  (cytosol)
   Genes: ele:Elen_2968 or ele:Elen_2897

15. Xanthosine 5'-Phosphate Phosphohydrolase, EC 3.1.3.5
   XMP + H2O => Xanthosine + Phosphate  (cytosol)
   Genes: emt:CPZ25_014430 or bih:BIP78_1623 or ele:Elen_0193

16. IMP dehydrogenase, EC 1.1.1.205
   H2O + NAD + IMP <=> NADH + H+ + XMP  (cytosol)
   Genes: tbs:A3L01_00035 or pru:PRU_0032 or cau:Caur_0616 or mja:MJ_1616 or ele:Elen_0407

17. Gmp Synthetase, EC 6.3.4.1, 6.3.5.2
   ATP + NH3 + XMP => PPi + AMP + 3 H+ + GMP  (cytosol)
   Genes: ele:Elen_0942 or ele:Elen_1531

18. 5'-AMP nucleotidase, EC 3.1.3.5
   GMP + H2O <=> Guanosine + Phosphate  (cytosol)
   Genes: emt:CPZ25_014430 or bih:BIP78_1623 or ele:Elen_0193

19. Guanylate Kinase, EC 2.7.4.8
   ATP + H+ + GMP <=> ADP + GDP  (cytosol)
   Genes: pvn:A7sIIA15_03470 or ele:Elen_1660

20. GMP synthase, EC 6.3.5.2
   H2O + ATP + L-Glutamine + XMP => PPi + AMP + L-Glutamate + 3 H+ + GMP  (cytosol)
   Genes: ele:Elen_0942 or ele:Elen_1531

21. Xanthosine:Orthophosphate Ribosyltransferase, EC 2.4.2.-, 2.4.2.1
   XAN + Ribose 1-phosphate => Phosphate + Xanthosine  (cytosol)
   Genes: ele:Elen_1889

22. Inosine:Phosphate Alpha-D-Ribosyltransferase, EC 2.4.2.1, 2.4.2.15
   HYXN + Ribose 1-phosphate => Phosphate + Inosine  (cytosol)
   Genes: ele:Elen_1889

23. 5'-AMP nucleotidase, EC 3.1.3.5, 3.1.3.99
   IMP + H2O <=> Inosine + Phosphate  (cytosol)
   Genes: emt:CPZ25_014430 or bih:BIP78_1623 or ele:Elen_0193

24. Deoxyinosine:orthophosphate ribosyltransferase, EC 2.4.2.1, 2.4.2.4
   HYXN + deoxyribose-1-phosphate => Deoxyinosine + Phosphate  (cytosol)
   Genes: ele:Elen_1889

25. Hypoxanthine Phosphoribosyltransferase, EC 2.4.2.8
   PRPP + HYXN => PPi + H+ + IMP  (cytosol)
   Genes: ele:Elen_2897

26. ADENYLOSUCCINATE-SYNTHASE-RXN, EC 6.3.4.4
   GTP + L-Aspartate + IMP => Phosphate + GDP + 2 H+ + Adenylosuccinate  (cytosol)
   Genes: ele:Elen_0035

27. 6-N-(1,2-dicarboxyethyl)AMP AMP-lyase, EC 4.3.2.2
   Adenylosuccinate <=> AMP + Fumarate  (cytosol)
   Genes: ele:Elen_0256

28. 6-N-(1,2-Dicarboxyethyl)Amp Amp-Lyase, EC 4.3.2.2
   SAICAR <=> AICAR + Fumarate  (cytosol)
   Genes: ele:Elen_0256

29. 10-Formyltetrahydrofolate:5'-phosphoribosyl-5-amino-4-, EC 2.1.2.3
   10-Formyltetrahydrofolate + AICAR <=> FAICAR + Tetrahydrofolate  (cytosol)
   Genes: ele:Elen_0728

30. Phosphoribosylglycinamide Formyltransferase, EC 2.1.2.2
   10-Formyltetrahydrofolate + GAR <=> H+ + Tetrahydrofolate + N-Formyl-GAR  (cytosol)
   Genes: ele:Elen_0726 or apib:G8C43_00440

31. Phosphoribosylformylglycinamidine Synthase, EC 6.3.5.3
   H2O + ATP + L-Glutamine + N-Formyl-GAR => ADP + Phosphate + L-Glutamate + H+ + 5'-Phosphoribosylformylglycinamidine  (cytosol)
   Genes: hco:LOKO_01542 or ele:Elen_0262

32. Phosphoribosylformylglycinamidine Cyclo-Ligase, EC 6.3.3.1
   5'-Phosphoribosylformylglycinamidine + ATP <=> AIR + ADP + Phosphate + H+  (cytosol)
   Genes: ele:Elen_0725 or clt:CM240_2724 or ruk:A4V00_16220 or erm:EYR00_11420 or bpro:PMF13cell1_05378

33. IMP 1,2-hydrolase (decyclizing), EC 2.1.2.3, 3.5.4.10
   FAICAR => H2O + IMP  (cytosol)
   Genes: ele:Elen_0728

34. Purine Nucleoside Phosphorylase, EC 2.4.2.1, 2.4.2.15
   Guanine + Ribose 1-phosphate => Phosphate + Guanosine  (cytosol)
   Genes: ele:Elen_1889

35. 2'-Deoxyadenosine 5'-monophosphate phosphohydrolase, EC 3.1.3.5
   dAMP + H2O => Deoxyadenosine + Phosphate  (cytosol)
   Genes: emt:CPZ25_014430 or bih:BIP78_1623 or ele:Elen_0193

36. 2'-Deoxyguanosine 5'-diphosphate:oxidized-thioredoxin, EC 1.17.4.1
   GDP + trdrd <=> dGDP + H2O + trdox  (cytosol)
   Genes: ele:Elen_2289 or ele:Elen_2288 or mtp:Mthe_1314 or saf:SULAZ_0115

37. Dgdp Phosphotransferase, EC 2.7.4.6
   ATP + dGDP <=> dGTP + ADP  (cytosol)
   Genes: ele:Elen_1252

38. 2'-Deoxyguanosine 5'-triphosphate diphosphohydrolase, EC 3.6.1.-, 3.6.1.19
   H2O + dGTP => PPi + 2 H+ + dGMP  (cytosol)
   Genes: ele:Elen_1954

39. 2'-Deoxyguanosine 5'-monophosphate phosphohydrolase, EC 3.1.3.5
   dGMP + H2O => Deoxyguanosine + Phosphate  (cytosol)
   Genes: emt:CPZ25_014430 or bih:BIP78_1623 or ele:Elen_0193

40. dGTP triphosphohydrolase, EC 3.1.5.1
   H2O + dGTP <=> Deoxyguanosine + H+ + Triphosphate  (cytosol)
   Genes: ele:Elen_1719 or ele:Elen_1401

41. Dgmp Phosphotransferase, EC 2.7.4.12, 2.7.4.8
   ATP + H+ + dGMP <=> ADP + dGDP  (cytosol)
   Genes: pvn:A7sIIA15_03470 or ele:Elen_1660

42. dATP:pyruvate O2-phosphotransferase, EC 2.7.1.40
   Phosphoenolpyruvate + H+ + dGDP <=> Pyruvate + dGTP  (cytosol)
   Genes: ele:Elen_1115

43. GTP:pyruvate 2-O-phosphotransferase, EC 2.7.1.40
   GDP + Phosphoenolpyruvate + H+ <=> Pyruvate + GTP  (cytosol)
   Genes: ele:Elen_1115

44. dATP:pyruvate 2-O-phosphotransferase, EC 2.7.1.40
   Phosphoenolpyruvate + H+ + dADP <=> Pyruvate + dATP  (cytosol)
   Genes: ele:Elen_1115

45. Dadp Phosphotransferase, EC 2.7.4.6
   ATP + dADP <=> dATP + ADP  (cytosol)
   Genes: ele:Elen_1252

46. 2'-Deoxyadenosine 5'-diphosphate:oxidized-thioredoxin, EC 1.17.4.1
   ADP + trdrd <=> dADP + H2O + trdox  (cytosol)
   Genes: ele:Elen_2289 or ele:Elen_2288 or mtp:Mthe_1314 or saf:SULAZ_0115

47. Atp:Damp Phosphotransferase, EC 2.7.4.11, 2.7.4.3
   ATP + H+ + dAMP <=> ADP + dADP  (cytosol)
   Genes: ele:Elen_2157

48. ATP:carbamate phosphotransferase, EC 2.7.2.2
   ADP + 2 H+ + Carbamoylphosphate => ATP + CO2 + NH3  (cytosol)
   Genes: ele:Elen_1947 or ele:Elen_0673

49. Sulfate Adenylyltransferase, EC 2.7.7.4
   PPi + APS => ATP + Sulfate  (cytosol)
   Genes: gdj:Gdia_3126 or pmob:HG718_01310 or ocm:CBP12_04055 or rpe:RPE_1761 or rpc:RPC_4017 or taz:TREAZ_1731 or svi:Svir_12800

50. Adenylylsulfate Kinase, EC 2.7.1.25
   ATP + APS <=> ADP + 3-phosphoadenylylsulfate + H+  (cytosol)
   Genes: gdj:Gdia_3126 or pmob:HG718_01310 or ocm:CBP12_04055 or rpe:RPE_1761 or rpc:RPC_4017 or taz:TREAZ_1731

51. ATP:IDP phosphotransferase, EC 2.7.4.6
   IDP + ATP <=> ITP + ADP  (cytosol)
   Genes: ele:Elen_1252

52. Inosine 5'-triphosphate pyrophosphohydrolase, EC 3.6.1.-, 3.6.1.19, 3.6.1.8
   H2O + ITP => PPi + 2 H+ + IMP  (cytosol)
   Genes: ele:Elen_1954 or roo:G5S37_30000

53. ATP:ADP phosphatransferase
   =>
   Genes: ele:Elen_1252 Closed in the default model.

54. Gdp Phosphotransferase, EC 2.7.4.6
   ATP + GDP <=> ADP + GTP  (cytosol)
   Genes: ele:Elen_1252

55. Atp:Didp Phosphotransferase, EC 2.7.4.6
   dIDP + ATP <=> dITP + ADP  (cytosol)
   Genes: ele:Elen_1252

56. 2'-Deoxyinosine-5'-triphosphate pyrophosphohydrolase, EC 3.6.1.-, 3.6.1.19
   H2O + dITP => dIMP + PPi + 2 H+  (cytosol)
   Genes: ele:Elen_1954

57. Glutamine Ribosylpyrophosphate 5-Phosphate Amidotransferase, EC 2.4.2.14
   H2O + L-Glutamine + PRPP => 5-Phosphoribosylamine + PPi + L-Glutamate + H+  (cytosol)
   Genes: ele:Elen_0724 or ele:Elen_0757

58. Phosphoribosylglycinamide Synthetase, EC 6.3.4.13
   ATP + Glycine + 5-Phosphoribosylamine => ADP + Phosphate + H+ + GAR  (cytosol)
   Genes: ele:Elen_0036

59. GTP diphosphohydrolase (diphosphate-forming), EC 3.6.1.19, 3.6.1.8
   H2O + GTP => PPi + 2 H+ + GMP  (cytosol)
   Genes: ele:Elen_1954 or roo:G5S37_30000

60. Phosphoribosylaminoimidazole-Succinocarboxamide Synthetase, EC 6.3.2.6
   5'-Phosphoribosyl-4-carboxy-5-aminoimidazole + ATP + L-Aspartate => SAICAR + ADP + Phosphate + 2 H+  (cytosol)
   Genes: ele:Elen_0260

61. Gtp Diphosphokinase, EC 2.7.6.5
   ATP + GTP <=> AMP + 2 H+ + Guanosine 5'-triphosphate,3'-diphosphate  (cytosol)
   Genes: ele:Elen_2720 or ele:Elen_0219

62. Guanosine-5'-Triphosphate,3'-Diphosphate Pyrophosphatase, EC 3.6.1.11, 3.6.1.40
   Guanosine 5'-triphosphate,3'-diphosphate + H2O => Guanosine 3',5'-bis(diphosphate) + Phosphate + H+  (cytosol)
   Genes: ele:Elen_0720 or ele:Elen_0575

63. Guanosine-3',5'-bis(diphosphate) 3'-pyrophosphohydrolase, EC 3.1.7.2
   H2O + Guanosine 3',5'-bis(diphosphate) => PPi + GDP  (cytosol)
   Genes: ele:Elen_2720

64. ATP Pyrophosphatase, EC 3.6.1.8
   H2O + ATP => PPi + AMP + 2 H+  (cytosol)
   Genes: roo:G5S37_30000

65. Adp-Ribose Pyrophosphatase, EC 3.6.1.-, 3.6.1.13, 3.6.1.21
   ADPribose + H2O => AMP + 2 H+ + ribose-5-phosphate  (cytosol)
   Genes: ele:Elen_0389 or mla:Mlab_0185

66. APS:ATP adenylyltransferase, EC 2.7.7.53
   ATP + APS => AppppA + Sulfate + H+  (cytosol)
   Genes: suli:C1J05_04215 or mdu:MDUV_43190

67. P1,P4-Bis(5'-Adenosyl)-Tetraphosphate Adenylohydrolase, EC 3.6.1.17, 3.6.1.61
   H2O + AppppA <=> ATP + AMP + H+  (cytosol)
   Genes: mbg:BN140_2478

68. ADP:ATP adenylyltransferase, EC 2.7.7.53
   ATP + ADP => Phosphate + H+ + AppppA  (cytosol)
   Genes: suli:C1J05_04215 or mdu:MDUV_43190

69. Diphosphate 5-Phospho-Alpha-D-Ribosyltransferase, EC 2.4.2.22, 2.4.2.7, 2.4.2.8
   PRPP + Guanine => PPi + H+ + GMP  (cytosol)
   Genes: ele:Elen_2968 or ele:Elen_2897 or syf:Synpcc7942_2454

70. Deoxyguanosine:orthophosphate ribosyltransferase, EC 2.4.2.1, 2.4.2.4
   deoxyribose-1-phosphate + Guanine => Phosphate + Deoxyguanosine  (cytosol)
   Genes: ele:Elen_1889

71. 1-(5'-Phosphoribosyl)-5-Amino-4-Imidazolecarboxamide:Pyrophosphate Phosphoribosyltransferase, EC 2.4.2.7
   5-Amino-4-imidazolecarboxyamide + PRPP => AICAR + PPi + H+  (cytosol)
   Genes: syf:Synpcc7942_2454

72. P1,P4-Bis(5'-nucleosyl)-tetraphosphate nucleotidohydrolase, EC 3.6.1.17
   XppppX + H2O => H+ + XMP + XTP  (cytosol)
   Genes: mbg:BN140_2478

73. XTP pyrophosphohydrolase, EC 3.6.1.-, 3.6.1.19, 3.6.1.66
   XTP + H2O => PPi + 2 H+ + XMP  (cytosol)
   Genes: ele:Elen_1954

74. Bis(5'-Nucleosyl)-Tetraphosphatase (Asymmetrical), EC 3.6.1.17
   GppppG + H2O => GTP + H+ + GMP  (cytosol)
   Genes: mbg:BN140_2478

75. 5-carboxyamino-1-(5-phospho-D-ribosyl)imidazole carboxymutase, EC 5.4.99.18
   5'-Phosphoribosyl-4-carboxy-5-aminoimidazole => 5-phosphoribosyl-5-carboxyaminoimidazole + H+  (cytosol)
   Genes: ele:Elen_0054

76. Adenylokinase, EC 2.7.4.3
   ATP + AMP + H+ <=> 2 ADP  (cytosol)
   Genes: ele:Elen_2157

Subsystem: Purine metabolism